# Biosynthesis of amino acids - Drosophila hydei
KEGG pathway dhe01230
Organism: Drosophila hydei (Eukaryotes > Animals > Insects > Diptera)
Projected from a reference pathway through KEGG orthologs, so not all of it need apply to this organism.
Class: Pathway map

This map presents a modular architecture of the biosynthesis pathways of twenty amino acids, which may be viewed as consisting of the core part and its extensions. The core part is the KEGG module for conversion of three-carbon compounds from glyceraldehyde-3P to pyruvate, together with the pathways around serine and glycine. This KEGG module is the most conserved one in the KEGG MODULE database and is found in almost all the completely sequenced genomes. The extensions are the pathways containing the reaction modules RM001, RM033, RM032, and RM002 for biosynthesis of branched-chain amino acids (left) and basic amino acids (bottom), and the pathways for biosynthesis of histidine and aromatic amino acids (top right). It is interesting to note that the so-called essential amino acids that cannot be synthesized in human and other organisms generally appear in these extensions. Furthermore, the bottom extension of basic amino acids appears to be most divergent containing multiple pathways for lysine biosynthesis and multiple gene sets for arginine biosynthesis.

Glycolysis, core module involving three-carbon compounds (module M00002, complete in this genome):
(1) Glycerone phosphate <=> D-Glyceraldehyde 3-phosphate. D-Glyceraldehyde 3-phosphate <=> Glycerone phosphate (R01015, EC 5.3.1.1). Catalysed by triosephosphate isomerase (TIM): Tpi (111594478).
(2) D-Glyceraldehyde 3-phosphate <=> 3-Phospho-D-glyceroyl phosphate. D-Glyceraldehyde 3-phosphate + Orthophosphate + NAD+ <=> 3-Phospho-D-glyceroyl phosphate + NADH + H+ (R01061, EC 1.2.1.12). Catalysed by glyceraldehyde 3-phosphate dehydrogenase (phosphorylating): 111592156, 111597049.
(3) 3-Phospho-D-glyceroyl phosphate <=> 3-Phospho-D-glycerate. ATP + 3-Phospho-D-glycerate <=> ADP + 3-Phospho-D-glyceroyl phosphate (R01512, EC 2.7.2.3). Catalysed by phosphoglycerate kinase: 111596048, 111596053.
(4) 3-Phospho-D-glycerate <=> 2-Phospho-D-glycerate. 2-Phospho-D-glycerate <=> 3-Phospho-D-glycerate (R01518, EC 5.4.2.11). Catalysed by 2,3-bisphosphoglycerate-dependent phosphoglycerate mutase: 111594451, 111603638, 111604560.
(5) 2-Phospho-D-glycerate <=> Phosphoenolpyruvate. 2-Phospho-D-glycerate <=> Phosphoenolpyruvate + H2O (R00658, EC 4.2.1.11). Catalysed by enolase 1/2/3: Eno (111596366).
(6) Phosphoenolpyruvate => Pyruvate. ATP + Pyruvate <=> ADP + Phosphoenolpyruvate (R00200, EC 2.7.1.40). Catalysed by pyruvate kinase: 111594863, 111600999, 111601379, 111603597, 111603622.

Pentose phosphate pathway, non-oxidative phase, fructose-6P => ribose-5P (module M00007, complete in this genome):
(1) D-Fructose 6-phosphate + D-Glyceraldehyde 3-phosphate <=> D-Erythrose 4-phosphate + D-Xylulose 5-phosphate (R01067, EC 2.2.1.1). Catalysed by transketolase: 111604969.
(2) D-Erythrose 4-phosphate + D-Fructose 6-phosphate <=> Sedoheptulose 7-phosphate + D-Glyceraldehyde 3-phosphate. Sedoheptulose 7-phosphate + D-Glyceraldehyde 3-phosphate <=> D-Erythrose 4-phosphate + D-Fructose 6-phosphate (R08575, EC 2.2.1.2). Catalysed by transaldolase: 111596673, Taldo (111600091).
(3) Sedoheptulose 7-phosphate + D-Glyceraldehyde 3-phosphate <=> D-Ribose 5-phosphate + D-Xylulose 5-phosphate (R01641, EC 2.2.1.1). Catalysed by transketolase: 111604969.
(4) D-Xylulose 5-phosphate <=> D-Ribulose 5-phosphate. D-Ribulose 5-phosphate <=> D-Xylulose 5-phosphate (R01529, EC 5.1.3.1). Catalysed by ribulose-phosphate 3-epimerase: Rpe (111604109).
(5) D-Ribulose 5-phosphate <=> D-Ribose 5-phosphate. D-Ribose 5-phosphate <=> D-Ribulose 5-phosphate (R01056, EC 5.3.1.6). Catalysed by ribose 5-phosphate isomerase A: Rpi (111593212).

Citrate cycle, first carbon oxidation, oxaloacetate => 2-oxoglutarate (module M00010, complete in this genome):
(1) Oxaloacetate + Acetyl-CoA => Citrate. Citrate + CoA <=> Acetyl-CoA + H2O + Oxaloacetate (R00351, EC 2.3.3.1). Catalysed by citrate synthase: kdn (111602034).
(2) Citrate => Isocitrate. Citrate <=> cis-Aconitate + H2O (R01325, EC 4.2.1.3). Catalysed by aconitate hydratase: mAcon1 (111599207), mAcon2 (111600276), Irp-1B (111601791). Then: Isocitrate <=> cis-Aconitate + H2O (R01900, EC 4.2.1.3). Catalysed by aconitate hydratase: mAcon1, mAcon2, Irp-1B. Alternatively: Citrate <=> Isocitrate (R01324, EC 4.2.1.3). Catalysed by aconitate hydratase: mAcon1, mAcon2, Irp-1B.
(3) Isocitrate => 2-Oxoglutarate. Isocitrate + NADP+ <=> Oxalosuccinate + NADPH + H+ (R01899, EC 1.1.1.42). Catalysed by isocitrate dehydrogenase: Idh (111601572). Then: Oxalosuccinate <=> 2-Oxoglutarate + CO2 (R00268, EC 1.1.1.42). Catalysed by isocitrate dehydrogenase: Idh. Alternatively: Isocitrate + NADP+ <=> 2-Oxoglutarate + CO2 + NADPH + H+ (R00267, EC 1.1.1.42). Catalysed by isocitrate dehydrogenase: Idh. Alternatively: Isocitrate + NAD+ <=> 2-Oxoglutarate + CO2 + NADH + H+ (R00709, EC 1.1.1.41). Catalysed by isocitrate dehydrogenase (NAD+): 111592744, 111594315, Idh3b (111594959), Idh3g (111596681), 111597448, 111600721, Idh3a (111603491).

Serine biosynthesis, glycerate-3P => serine (module M00020, complete in this genome):
(1) 3-Phospho-D-glycerate <=> 3-Phosphonooxypyruvate. 3-Phospho-D-glycerate + NAD+ <=> 3-Phosphonooxypyruvate + NADH + H+ (R01513, EC 1.1.1.95). Catalysed by D-3-phosphoglycerate dehydrogenase / 2-oxoglutarate reductase: 111592542.
(2) 3-Phosphonooxypyruvate <=> O-Phospho-L-serine. O-Phospho-L-serine + 2-Oxoglutarate <=> 3-Phosphonooxypyruvate + L-Glutamate (R04173, EC 2.6.1.52). Catalysed by phosphoserine aminotransferase: 111595231.
(3) O-Phospho-L-serine => L-Serine. O-Phospho-L-serine + H2O <=> L-Serine + Orthophosphate (R00582, EC 3.1.3.3). Catalysed by phosphoserine phosphatase: aay (111603740).

Proline biosynthesis, glutamate => proline (module M00015, complete in this genome):
(1) L-Glutamate => L-Glutamyl 5-phosphate. ATP + L-Glutamate <=> ADP + L-Glutamyl 5-phosphate (R00239, EC 2.7.2.11). Catalysed by delta-1-pyrroline-5-carboxylate synthetase: P5CS (111599236).
(2) L-Glutamyl 5-phosphate => L-Glutamate 5-semialdehyde. L-Glutamate 5-semialdehyde + Orthophosphate + NADP+ <=> L-Glutamyl 5-phosphate + NADPH + H+ (R03313, EC 1.2.1.41). Catalysed by delta-1-pyrroline-5-carboxylate synthetase: P5CS.
(3) L-Glutamate 5-semialdehyde => (S)-1-Pyrroline-5-carboxylate. L-Glutamate 5-semialdehyde <=> (S)-1-Pyrroline-5-carboxylate + H2O (R03314). Non-enzymatic.
(4) (S)-1-Pyrroline-5-carboxylate => L-Proline. L-Proline + NADP+ <=> (S)-1-Pyrroline-5-carboxylate + NADPH + H+ (R01251, EC 1.5.1.2). Catalysed by pyrroline-5-carboxylate reductase: P5cr (111601503), P5cr-2 (111601534).

Cysteine biosynthesis, homocysteine + serine => cysteine (module M00338, complete in this genome):
(1) L-Serine + L-Homocysteine => L-Cystathionine. L-Serine + L-Homocysteine <=> L-Cystathionine + H2O (R01290, EC 4.2.1.22). Catalysed by cystathionine beta-synthase: 111604236.
(2) L-Cystathionine => L-Cysteine. L-Cystathionine + H2O <=> L-Cysteine + Ammonia + 2-Oxobutanoate (R01001, EC 4.4.1.1). Catalysed by cystathionine gamma-lyase: 111594618, 111597791.

Urea cycle (module M00029, partly present):
(1) Ammonia => Carbamoyl phosphate. Reaction R00149. No gene is listed for this step.
(2) Carbamoyl phosphate + L-Ornithine => L-Citrulline. Reaction R01398. No gene is listed for this step.
(3) L-Citrulline + L-Aspartate => N-(L-Arginino)succinate. ATP + L-Citrulline + L-Aspartate <=> AMP + Diphosphate + N-(L-Arginino)succinate (R01954, EC 6.3.4.5). Catalysed by argininosuccinate synthase: Ass (111592376).
(4) N-(L-Arginino)succinate => L-Arginine + Fumarate. N-(L-Arginino)succinate <=> Fumarate + L-Arginine (R01086, EC 4.3.2.1). Catalysed by argininosuccinate lyase: Argl (111600383).
(5) L-Arginine => L-Ornithine + Urea. L-Arginine + H2O <=> L-Ornithine + Urea (R00551, EC 3.5.3.1). Catalysed by arginase: arg (111593073).

Further reactions:
- 3-Methyl-2-oxobutanoic acid <=> L-Valine. L-Valine + 2-Oxoglutarate <=> 3-Methyl-2-oxobutanoic acid + L-Glutamate (R01214, EC 2.6.1.42). Catalysed by branched-chain amino acid aminotransferase: Bcat (111596709).
- (S)-3-Methyl-2-oxopentanoic acid <=> L-Isoleucine. L-Isoleucine + 2-Oxoglutarate <=> (S)-3-Methyl-2-oxopentanoic acid + L-Glutamate (R02199, EC 2.6.1.42). Catalysed by branched-chain amino acid aminotransferase: Bcat.
- L-Threonine => 2-Oxobutanoate. L-Threonine <=> 2-Oxobutanoate + Ammonia (R00996, EC 4.3.1.19). Catalysed by threonine dehydratase: 111595693.
- L-Methionine => S-Adenosyl-L-methionine. Orthophosphate + Diphosphate + S-Adenosyl-L-methionine <=> ATP + L-Methionine + H2O (R00177, EC 2.5.1.6). Catalysed by S-adenosylmethionine synthetase: Sam-S (111596006).
- N-Acetylornithine => L-Ornithine. N-Acetylornithine + H2O <=> Acetate + L-Ornithine (R00669, EC 3.5.1.14). Catalysed by aminoacylase: 111599611, 111599613, 111599614, 111599619, 111600558.
- D-Fructose 6-phosphate <=> D-Fructose 1,6-bisphosphate. ATP + D-Fructose 6-phosphate <=> ADP + D-Fructose 1,6-bisphosphate (R00756, EC 2.7.1.11). Catalysed by 6-phosphofructokinase 1: 111593725, 115483439.
- D-Fructose 1,6-bisphosphate <=> D-Glyceraldehyde 3-phosphate. D-Fructose 1,6-bisphosphate <=> Glycerone phosphate + D-Glyceraldehyde 3-phosphate (R01068, EC 4.1.2.13). Catalysed by fructose-bisphosphate aldolase, class I: 111600241, 111600252.
- Phenylpyruvate => L-Phenylalanine. L-Phenylalanine + 2-Oxoglutarate <=> Phenylpyruvate + L-Glutamate (R00694, EC 2.6.1.1). Catalysed by aspartate aminotransferase, cytoplasmic: 111597346, Got1 (111599987), 111605092; aspartate aminotransferase, mitochondrial: Got2 (111596302).
- 3-(4-Hydroxyphenyl)pyruvate => L-Tyrosine. L-Tyrosine + 2-Oxoglutarate <=> 3-(4-Hydroxyphenyl)pyruvate + L-Glutamate (R00734, EC 2.6.1.1). Catalysed by aspartate aminotransferase, cytoplasmic: 111597346, Got1, 111605092; aspartate aminotransferase, mitochondrial: Got2.
- D-Ribose 5-phosphate => 5-Phospho-alpha-D-ribose 1-diphosphate. ATP + D-Ribose 5-phosphate <=> AMP + 5-Phospho-alpha-D-ribose 1-diphosphate (R01049, EC 2.7.6.1). Catalysed by ribose-phosphate pyrophosphokinase: Prps (111603732).
- Pyruvate => Oxaloacetate. ATP + Pyruvate + HCO3- <=> ADP + Orthophosphate + Oxaloacetate (R00344, EC 6.4.1.1). Catalysed by pyruvate carboxylase: 111600020, 111600143.
- L-Aspartate <=> Oxaloacetate. L-Aspartate + 2-Oxoglutarate <=> Oxaloacetate + L-Glutamate (R00355, EC 2.6.1.1). Catalysed by aspartate aminotransferase, cytoplasmic: 111597346, Got1, 111605092; aspartate aminotransferase, mitochondrial: Got2.
- L-Aspartate => L-Asparagine. ATP + L-Aspartate + L-Glutamine + H2O <=> AMP + Diphosphate + L-Asparagine + L-Glutamate (R00578, EC 6.3.5.4). Catalysed by asparagine synthase (glutamine-hydrolysing): 111594368, 111594386, 115483741, 115483759.
- L-Glutamate => L-Glutamine. ATP + L-Glutamate + Ammonia <=> ADP + Orthophosphate + L-Glutamine (R00253, EC 6.3.1.2). Catalysed by glutamine synthetase: Gs1 (111595994), Gs2 (111601829).
- L-Threonine <=> Glycine. L-Threonine <=> Glycine + Acetaldehyde (R00751, EC 4.1.2.48). Catalysed by threonine aldolase: 111605516.
- Glycine <=> L-Serine. 5,10-Methylenetetrahydrofolate + Glycine + H2O <=> Tetrahydrofolate + L-Serine (R00945, EC 2.1.2.1). Catalysed by glycine hydroxymethyltransferase: Shmt (111597309).
- L-Serine => Pyruvate. L-Serine <=> Pyruvate + Ammonia (R00220, EC 4.3.1.19). Catalysed by threonine dehydratase: 111595693.
- 2-Oxoglutarate <=> L-Glutamate. L-Alanine + 2-Oxoglutarate <=> Pyruvate + L-Glutamate (R00258, EC 2.6.1.2). Catalysed by alanine transaminase: 111596884.
- (S)-1-Pyrroline-5-carboxylate => L-Proline. L-Proline + NAD+ <=> (S)-1-Pyrroline-5-carboxylate + NADH + H+ (R01248, EC 1.5.1.2). Catalysed by pyrroline-5-carboxylate reductase: P5cr, P5cr-2.
- L-Phenylalanine => L-Tyrosine. Tetrahydrobiopterin + L-Phenylalanine + Oxygen <=> Dihydrobiopterin + L-Tyrosine + H2O (R01795, EC 1.14.16.1). Catalysed by phenylalanine-4-hydroxylase: 111603059.
- L-Leucine <=> 4-Methyl-2-oxopentanoate. L-Leucine + 2-Oxoglutarate <=> 4-Methyl-2-oxopentanoate + L-Glutamate (R01090, EC 2.6.1.42). Catalysed by branched-chain amino acid aminotransferase: Bcat.

Other genes on the map:
- 111605684: glutamate synthase [NADH], amyloplastic isoform X1 [K00264; EC 1.4.1.14]

Modules complete in this genome:
- Serine biosynthesis, glycerate-3P => serine (M00020)
- Cysteine biosynthesis, homocysteine + serine => cysteine (M00338)
- Citrate cycle, first carbon oxidation, oxaloacetate => 2-oxoglutarate (M00010)
- Glycolysis, core module involving three-carbon compounds (M00002)
- PRPP biosynthesis, ribose-5P => PRPP (M00005)
- Pentose phosphate pathway, non-oxidative phase, fructose-6P => ribose-5P (M00007)
- Proline biosynthesis, glutamate => proline (M00015)
